Pathway: Aminoacyl-tRNA biosynthesis - Stenotrophomonas sp. ASS1
KEGG pathway stes00970
Organism: Stenotrophomonas sp. ASS1 (Prokaryotes > Bacteria > other Gammaproteobacteria > Stenotrophomonas)
Genes are placed on KEGG's reference pathway by orthology. The organism may not use every step.
Class: Genetic Information Processing > Translation

## Reactions
* L-Tyrosine => L-Tyrosyl-tRNA(Tyr). ATP + L-Tyrosine + tRNA(Tyr) <=> AMP + Diphosphate + L-Tyrosyl-tRNA(Tyr) (R02918, EC 6.1.1.1). Catalysed by tyrosyl-tRNA synthetase: MG068_01490.
* L-Alanine => L-Alanyl-tRNA. ATP + L-Alanine + tRNA(Ala) <=> AMP + Diphosphate + L-Alanyl-tRNA (R03038, EC 6.1.1.7). Catalysed by alanyl-tRNA synthetase: MG068_07515.
* L-Arginine => L-Arginyl-tRNA(Arg). ATP + L-Arginine + tRNA(Arg) <=> AMP + Diphosphate + L-Arginyl-tRNA(Arg) (R03646, EC 6.1.1.19). Catalysed by arginyl-tRNA synthetase: MG068_01395.
* L-Asparagine => L-Asparaginyl-tRNA(Asn). ATP + L-Asparagine + tRNA(Asn) <=> AMP + Diphosphate + L-Asparaginyl-tRNA(Asn) (R03648, EC 6.1.1.22). Catalysed by asparaginyl-tRNA synthetase: MG068_13410.
* L-Cysteine => L-Cysteinyl-tRNA(Cys). ATP + L-Cysteine + tRNA(Cys) <=> AMP + Diphosphate + L-Cysteinyl-tRNA(Cys) (R03650, EC 6.1.1.16). Catalysed by cysteinyl-tRNA synthetase: MG068_14140.
* L-Glutamine => Glutaminyl-tRNA. ATP + L-Glutamine + tRNA(Gln) <=> AMP + Diphosphate + Glutaminyl-tRNA (R03652, EC 6.1.1.18). Catalysed by glutaminyl-tRNA synthetase: MG068_03420.
* Glycine => Glycyl-tRNA(Gly). ATP + Glycine + tRNA(Gly) <=> AMP + Diphosphate + Glycyl-tRNA(Gly) (R03654, EC 6.1.1.14). Catalysed by glycyl-tRNA synthetase alpha chain: glyQ (MG068_20650); glycyl-tRNA synthetase beta chain: MG068_20645.
* L-Histidine => L-Histidyl-tRNA(His). ATP + L-Histidine + tRNA(His) <=> AMP + Diphosphate + L-Histidyl-tRNA(His) (R03655, EC 6.1.1.21). Catalysed by histidyl-tRNA synthetase: MG068_09380.
* L-Isoleucine => L-Isoleucyl-tRNA(Ile). ATP + L-Isoleucine + tRNA(Ile) <=> AMP + Diphosphate + L-Isoleucyl-tRNA(Ile) (R03656, EC 6.1.1.5). Catalysed by isoleucyl-tRNA synthetase: MG068_05595.
* L-Leucine => L-Leucyl-tRNA. ATP + L-Leucine + tRNA(Leu) <=> AMP + Diphosphate + L-Leucyl-tRNA (R03657, EC 6.1.1.4). Catalysed by leucyl-tRNA synthetase: MG068_15045.
* L-Lysine => L-Lysyl-tRNA. ATP + L-Lysine + tRNA(Lys) <=> AMP + Diphosphate + L-Lysyl-tRNA (R03658, EC 6.1.1.6). Catalysed by lysyl-tRNA synthetase, class II: lysS (MG068_09750).
* L-Methionine => L-Methionyl-tRNA. ATP + L-Methionine + tRNA(Met) <=> AMP + Diphosphate + L-Methionyl-tRNA (R03659, EC 6.1.1.10). Catalysed by methionyl-tRNA synthetase: MG068_15120.
* L-Methionyl-tRNA + 10-Formyltetrahydrofolate <=> Tetrahydrofolate + N-Formylmethionyl-tRNA (R03940, EC 2.1.2.9). Catalysed by methionyl-tRNA formyltransferase: MG068_18520.
* L-Phenylalanine => L-Phenylalanyl-tRNA(Phe). ATP + L-Phenylalanine + tRNA(Phe) <=> AMP + Diphosphate + L-Phenylalanyl-tRNA(Phe) (R03660, EC 6.1.1.20). Catalysed by phenylalanyl-tRNA synthetase alpha chain: MG068_14480; phenylalanyl-tRNA synthetase beta chain: MG068_14475.
* L-Proline => L-Prolyl-tRNA(Pro). ATP + L-Proline + tRNA(Pro) <=> AMP + Diphosphate + L-Prolyl-tRNA(Pro) (R03661, EC 6.1.1.15). Catalysed by prolyl-tRNA synthetase: MG068_02650.
* L-Serine => L-Seryl-tRNA(Ser). ATP + L-Serine + tRNA(Ser) <=> AMP + Diphosphate + L-Seryl-tRNA(Ser) (R03662, EC 6.1.1.11). Catalysed by seryl-tRNA synthetase: MG068_13125.
* L-Threonine => L-Threonyl-tRNA(Thr). ATP + L-Threonine + tRNA(Thr) <=> AMP + Diphosphate + L-Threonyl-tRNA(Thr) (R03663, EC 6.1.1.3). Catalysed by threonyl-tRNA synthetase: MG068_14500.
* L-Tryptophan => L-Tryptophanyl-tRNA(Trp). ATP + L-Tryptophan + tRNA(Trp) <=> AMP + Diphosphate + L-Tryptophanyl-tRNA(Trp) (R03664, EC 6.1.1.2). Catalysed by tryptophanyl-tRNA synthetase: MG068_01195.
* L-Valine => L-Valyl-tRNA(Val). ATP + L-Valine + tRNA(Val) <=> AMP + Diphosphate + L-Valyl-tRNA(Val) (R03665, EC 6.1.1.9). Catalysed by valyl-tRNA synthetase: MG068_02685.
* L-Aspartate => L-Aspartyl-tRNA(Asp). tRNA(Asp) + L-Aspartate + ATP <=> L-Aspartyl-tRNA(Asp) + Diphosphate + AMP (R05577, EC 6.1.1.12). Catalysed by aspartyl-tRNA synthetase: MG068_16165.
* L-Glutamate => L-Glutamyl-tRNA(Glu). tRNA(Glu) + L-Glutamate + ATP <=> L-Glutamyl-tRNA(Glu) + Diphosphate + AMP (R05578, EC 6.1.1.17). Catalysed by glutamyl-tRNA synthetase: MG068_06030.
* L-Serine => L-Seryl-tRNA(Sec). ATP + L-Serine + tRNA(Sec) <=> AMP + Diphosphate + L-Seryl-tRNA(Sec) (R08218, EC 6.1.1.11). Catalysed by seryl-tRNA synthetase: MG068_13125.
* L-Seryl-tRNA(Sec) => L-Selenocysteinyl-tRNA(Sec). L-Seryl-tRNA(Sec) + Selenophosphoric acid <=> L-Selenocysteinyl-tRNA(Sec) + Orthophosphate (R08219, EC 2.9.1.1). Catalysed by L-seryl-tRNA(Ser) seleniumtransferase: MG068_16840.

## Other genes on the map
* MG068_01500: tRNA-Ala [K14218]
* MG068_12555: tRNA-Ala [K14218]
* MG068_12565: tRNA-Ala [K14218]
* MG068_12575: tRNA-Ala [K14218]
* MG068_14315: tRNA-Ala [K14218]
* MG068_20720: tRNA-Ala [K14218]
* MG068_04175: tRNA-Arg [K14219]
* MG068_07665: tRNA-Arg [K14219]
* MG068_07670: tRNA-Arg [K14219]
* MG068_07675: tRNA-Arg [K14219]
* MG068_09255: tRNA-Arg [K14219]
* MG068_19750: tRNA-Arg [K14219]
* MG068_06970: tRNA-Asn [K14220]
* MG068_15015: tRNA-Asn [K14220]
* MG068_04250: tRNA-Asp [K14221]
* MG068_04255: tRNA-Asp [K14221]
* MG068_04260: tRNA-Asp [K14221]
* MG068_04265: tRNA-Asp [K14221]
* MG068_07160: tRNA-Cys [K14222]
* MG068_03635: tRNA-Gln [K14223]
* MG068_19195: tRNA-Gln [K14223]
* MG068_07740: tRNA-Glu [K14224]
* MG068_12560: tRNA-Glu [K14224]
* MG068_12570: tRNA-Glu [K14224]
* MG068_12580: tRNA-Glu [K14224]
* MG068_03680: tRNA-Gly [K14225]
* MG068_07075: tRNA-Gly [K14225]
* MG068_07085: tRNA-OTHER [K14225]
* MG068_07105: tRNA-Gly [K14225]
* MG068_07150: tRNA-Gly [K14225]
* MG068_07155: tRNA-Gly [K14225]
* MG068_16455: tRNA-Gly [K14225]
* MG068_04195: tRNA-His [K14226]
* MG068_01505: tRNA-Ile [K14227]
* MG068_20715: tRNA-Ile [K14227]
* MG068_04215: tRNA-Leu [K14228]
* MG068_06445: tRNA-Leu [K14228]
* MG068_06460: tRNA-Leu [K14228]
* MG068_06485: tRNA-Leu [K14228]
* MG068_07260: tRNA-Leu [K14228]
* MG068_12605: tRNA-Leu [K14228]
* MG068_14650: tRNA-Leu [K14228]
* MG068_04200: tRNA-Lys [K14229]
* MG068_04205: tRNA-Lys [K14229]
* MG068_16070: tRNA-Lys [K14229]
* MG068_14570: tRNA-Met [K14230]
* MG068_14575: tRNA-Met [K14230]
* MG068_18455: tRNA-Met [K14230]
* MG068_19190: tRNA-Met [K14230]
* MG068_14340: tRNA-Phe [K14231]
* MG068_14345: tRNA-Phe [K14231]
* MG068_04170: tRNA-Pro [K14232]
* MG068_14050: tRNA-Pro [K14232]
* MG068_14055: tRNA-Pro [K14232]
* MG068_14460: tRNA-Pro [K14232]
* MG068_04305: tRNA-Ser [K14233]
* MG068_04365: tRNA-Ser [K14233]
* MG068_07525: tRNA-Ser [K14233]
* MG068_13100: tRNA-Ser [K14233]
* MG068_01130: tRNA-Thr [K14234]
* MG068_03685: tRNA-Thr [K14234]
* MG068_05655: tRNA-Thr [K14234]
* MG068_03695: tRNA-Trp [K14235]
* MG068_03675: tRNA-Tyr [K14236]
* MG068_04245: tRNA-Val [K14237]
* MG068_04485: tRNA-Val [K14237]
* MG068_06985: tRNA-Val [K14237]
* MG068_06990: tRNA-Val [K14237]
* MG068_16850: tRNA-Sec [K14238]
